One subsystem of CFT073 (PaulineGHG/aucomana), a genome-scale metabolic model of an organism or community that the file does not name: 5 reactions and 8 genes.

- stearate + coenzyme A + ATP -> stearoyl-CoA + AMP + diphosphate in the cytosol. Long-chain-fatty-acid--CoA ligase, encoded by (c2209) or (c3109).
- a palmitoyl-[acp] + a malonyl-[acp] + H+ -> a 3-oxooctadecanoyl-[acp] + CO2 + a soluble [acyl-carrier protein] in the cytosol. 3-oxo-stearoyl-[acyl-carrier protein] synthase, encoded by (c2869) or (c1360) or (c1365).
- a 3-oxooctadecanoyl-[acp] + NADPH + H+ -> a (3R)-3-hydroxyoctadecanoyl-[acp] + NADP+ in the cytosol. 3-oxo-stearoyl-[acyl-carrier protein] reductase, encoded by c1187.
- a (3R)-3-hydroxyoctadecanoyl-[acp] -> a (2E)-octadec-2-enoyl-[acp] + H2O in the cytosol. 3-hydroxydecanoyl-[acyl-carrier-protein] dehydratase, encoded by c1090.
- a (2E)-octadec-2-enoyl-[acp] + NADH + H+ -> a stearoyl-[acp] + NAD+ in the cytosol. trans-octadec-2-enoyl-[acyl-carrier-protein] reductase, encoded by c1759.

Genes: c2209, c3109, c2869, c1360, c1365, c1187, c1090, c1759

Subsystem: stearate biosynthesis II (bacteria and plants)